One subsystem of AGORA2 Escherichia coli HM27, a genome-scale metabolic model of Escherichia coli HM27, version 2.01: 3 reactions and 8 genes.

- 2 H+ + 2 superoxide -> Hydrogen peroxide + O2 in the cytosol. Superoxide Dismutase (EC 1.15.1.1), encoded by HM27_RS00345 or (HM27_RS04175 or WP_000007283.1) or HM27_RS04125.
- Hydrogen peroxide + Reduced thioredoxin -> 2 H2O + Oxidized thioredoxin in the cytosol. hydrogen peroxide reductase (thioredoxin) (EC 1.11.1.7), encoded by HM27_RS05140 or WP_001468205.1.
- 2 Hydrogen peroxide -> 2 H2O + O2 in the cytosol. Hydrogen-Peroxide:Hydrogen-Peroxide Oxidoreductase Ec:1.11.1.6, encoded by (HM27_RS00150 or HM27_RS17030) or (HM27_RS00150 or HM27_RS17030).

Genes: HM27_RS00345, HM27_RS04175, WP_000007283.1, HM27_RS04125, HM27_RS05140, WP_001468205.1, HM27_RS00150, HM27_RS17030

Subsystem: ROS detoxification